One subsystem of EMBL GEMs Actinomyces oris T14V, a genome-scale metabolic model of Actinomyces oris T14V: 34 reactions and 20 genes.
The model file names no subsystems; reactions are grouped by the subsystem or pathway that their identifiers have in BiGG, VMH, KEGG or MetaCyc, so a group may be only a fragment of its pathway.

- H+ [cytosol] + 2 Chloride [periplasm] → 2 Chloride [cytosol] + H+ [periplasm]. Chloride transport out via proton antiport (2:1) (periplasm), encoded by WP_060957827.1 or WP_060958217.1.
- ATP [cytosol] + Cu2+ [cytosol] + H2O [cytosol] → ADP [cytosol] + H+ [cytosol] + Phosphate [cytosol] + Cu2+ [periplasm]. Copper (Cu+2) ABC transporter (periplasm) (EC 3.6.3.4), encoded by WP_060958197.1 or WP_081093027.1.
- ATP [cytosol] + H2O [cytosol] + Fe-enterobactin [periplasm] → ADP [cytosol] + Fe-enterobactin [cytosol] + H+ [cytosol] + Phosphate [cytosol]. Fe-enterobactin transport via ABC system (periplasm) (EC 3.6.3.34), encoded by WP_060956717.1 and WP_060956718.1 and WP_060956719.1 and WP_060956720.1.
- FADH2 + 2 Fe-enterobactin → 2 Enterochelin + FAD + 2 Fe2+ + 2 H+ in the cytosol. Fe-enterobactin reduction (Fe(III)-unloading), no gene assigned.
- Fe2+ [cytosol] + H+ [periplasm] → H+ [cytosol] + Fe2+ [periplasm]. Iron (Fe+2) transport out via proton antiport (periplasm), encoded by WP_060956857.1.
- ATP [cytosol] + H2O [cytosol] + Fe2+ [periplasm] → ADP [cytosol] + Fe2+ [cytosol] + H+ [cytosol] + Phosphate [cytosol]. Iron (II) transport via ABC system (periplasm), encoded by WP_081093147.1.
- Enterochelin [periplasm] + H+ [periplasm] → H+ [cytosol] + Enterochelin [extracellular space]. Enterochelin transport (secretion periplasm), encoded by WP_060957311.1.
- ATP [cytosol] + H2O [cytosol] + Hg2+ [cytosol] → ADP [cytosol] + H+ [cytosol] + Phosphate [cytosol] + Hg2+ [periplasm]. Mercury (Hg+2) ABC transporter (periplasm), encoded by WP_060958197.1.
- Hg2+ [cytosol] + H+ [periplasm] → H+ [cytosol] + Hg2+ [periplasm]. Mercury (Hg+2) transport out via proton antiport (periplasm), encoded by WP_060956857.1.
- H+ [periplasm] + Potassium [periplasm] → H+ [cytosol] + Potassium [cytosol]. Potassium transport in via proton symport (periplasm), encoded by I6I08_RS05905 [WP_004565026_1].
- ATP [cytosol] + H2O [cytosol] + Magnesium [periplasm] → ADP [cytosol] + H+ [cytosol] + Magnesium [cytosol] + Phosphate [cytosol]. Magnesium (Mg+2) ABC transporter (ubtake, periplasm) (EC 3.6.3.2), encoded by WP_060956656.1 or WP_060957950.1.
- Sodium [cytosol] + H+ [periplasm] → H+ [cytosol] + Sodium [periplasm]. Sodium transport out via proton antiport (cytoplasm to periplasm), encoded by WP_060957140.1.
- Ammonium [periplasm] ⇌ Ammonium [cytosol]. Ammonia reversible transport (periplasm), spontaneous (no gene).
- Nitric oxide [periplasm] ⇌ Nitric oxide [cytosol]. NO transport (diffusion), spontaneous (no gene).
- ATP [cytosol] + H2O [cytosol] + Salmochelin-S4-Fe-III [periplasm] → ADP [cytosol] + H+ [cytosol] + Phosphate [cytosol] + Salmochelin-S4-Fe-III [cytosol]. Salmochelin S4 Fe III transport via ABC system periplasm, encoded by WP_060956717.1 and WP_060956718.1 and WP_060956719.1 and WP_060956720.1.
- FADH2 + 2 Salmochelin-S4-Fe-III → FAD + 2 Fe2+ + 2 H+ + 2 Salmochelin-S4 in the cytosol. Salmochelin S4 Fe III reduction Fe III unloading, no gene assigned.
- H+ [periplasm] + Salmochelin-S4 [periplasm] → H+ [cytosol] + Salmochelin-S4 [extracellular space]. Salmochelin S4 transport secretion periplasm, no gene assigned.
- H+ [periplasm] + Sulfate [periplasm] → H+ [cytosol] + Sulfate [cytosol]. Sulfate transport in via proton symport (periplasm to cytoplasm), no gene assigned.
- ATP [cytosol] + Cadmium [cytosol] + H2O [cytosol] → ADP [cytosol] + H+ [cytosol] + Phosphate [cytosol] + Cadmium [periplasm]. Cadmium (Cd+2) ABC transporter (periplasm) (EC 3.6.3.46), encoded by WP_060958197.1.
- Cadmium [periplasm] → Cadmium [cytosol]. Cadmium (+2) transport in via permease (no H+), no gene assigned.
- Cadmium [cytosol] + H+ [periplasm] → H+ [cytosol] + Cadmium [periplasm]. Cadmium (Cd+2) transport out via proton antiport (periplasm), encoded by WP_060956537.1 or WP_060956857.1.
- ATP [cytosol] + Co2+ [cytosol] + H2O [cytosol] → ADP [cytosol] + H+ [cytosol] + Phosphate [cytosol] + Co2+ [periplasm]. Cobalt (Co+2) ABC transporter (periplasm), encoded by WP_060958197.1.
- Co2+ [periplasm] → Co2+ [cytosol]. Cobalt transport in via permease (no H+), no gene assigned.
- Co2+ [cytosol] + H+ [periplasm] → H+ [cytosol] + Co2+ [periplasm]. Cobalt (Co+2) transport out via proton antiport (periplasm), encoded by WP_060956537.1 or WP_060956857.1.
- Mn2+ [cytosol] + H+ [periplasm] → H+ [cytosol] + Mn2+ [periplasm]. Manganese (Mn+2) transport out via proton antiport (periplasm), encoded by WP_060956537.1 or WP_060956857.1.
- ATP [cytosol] + H2O [cytosol] + Mn2+ [periplasm] → ADP [cytosol] + H+ [cytosol] + Mn2+ [cytosol] + Phosphate [cytosol]. Manganese Mn2 transport via ABC system periplasm (EC 3.6.3.35), encoded by WP_004565082.1 and WP_060958028.1 and WP_060958029.1.
- ATP [cytosol] + H2O [cytosol] + Nickel [cytosol] → ADP [cytosol] + H+ [cytosol] + Phosphate [cytosol] + Nickel [periplasm]. Nickle (Ni+2) ABC transporter (periplasm) (EC 3.6.3.24), encoded by WP_060958197.1.
- Nickel [periplasm] → Nickel [cytosol]. Nickel (+2) transport in via permease (no H+), no gene assigned.
- Nickel [cytosol] + H+ [periplasm] → H+ [cytosol] + Nickel [periplasm]. Nickle (Ni+2) transport out via proton antiport (periplasm), encoded by WP_060956537.1 or WP_060956857.1.
- H+ [periplasm] + Nitrite [periplasm] ⇌ H+ [cytosol] + Nitrite [cytosol]. Nitrite transport in via proton symport, reversible (periplasm), encoded by WP_010614245.1.
- Nitrite [cytosol] + Nitrate [periplasm] → Nitrate [cytosol] + Nitrite [periplasm]. Nitrate transport in via nitrite antiport (periplasm), encoded by WP_010614245.1.
- ATP [cytosol] + H2O [cytosol] + Zinc [cytosol] → ADP [cytosol] + H+ [cytosol] + Phosphate [cytosol] + Zinc [periplasm]. Zinc (Zn+2) ABC transporter, efflux (periplasm) (EC 3.6.3.5), encoded by WP_060958197.1.
- ATP [cytosol] + H2O [cytosol] + Zinc [periplasm] → ADP [cytosol] + H+ [cytosol] + Phosphate [cytosol] + Zinc [cytosol]. Zinc (Zn+2) transport via ABC system (periplasm) (EC 3.6.3.5), encoded by WP_004565082.1 and WP_060958028.1 and WP_060958029.1.
- Zinc [cytosol] + H+ [periplasm] → H+ [cytosol] + Zinc [periplasm]. Zinc (Zn+2) transport out via proton antiport (periplasm), encoded by WP_060956537.1 or WP_060956857.1.

Genes: WP_060958197.1, WP_060956537.1, WP_060956857.1, WP_060957827.1, WP_060958217.1, WP_081093027.1, WP_081093147.1, WP_060956717.1, WP_060956718.1, WP_060956719.1, WP_060956720.1, WP_060957311.1, I6I08_RS05905, WP_060956656.1, WP_060957950.1, WP_004565082.1, WP_060958028.1, WP_060958029.1, WP_060957140.1, WP_010614245.1

Subsystem: Inorganic Ion Transport and Metabolism